Path2Models BMID000000140681: Brassinosteroid biosynthesis
Organism: Bacillus cereus (strain 03BB102)
1 reaction and 1 gene.
The model assigns no subsystems; reactions are grouped by the KEGG pathway of their KEGG reaction, so a group may be only a fragment of its pathway. Arrows are two-way because the pipeline did not curate directions.

1. 3-beta-hydroxysteroid dehydrogenase, EC 1.1.1.-, 1.1.1.145
   H(+) + NADH(2-) + campest-4-en-3-one <-> campest-4-en-3beta-ol + NAD(+)  (intracellular)
   Genes: MetaCyc_GH22_3221_MONOMER
   KEGG R07428